# Pyruvate metabolism - Streptococcus suis SC84 (serotype 2)
KEGG pathway sss00620
Organism: Streptococcus suis SC84 (serotype 2) (Prokaryotes > Bacteria > Bacilli > Streptococcus)
Projected from a reference pathway through KEGG orthologs, so not all of it need apply to this organism.
Class: Metabolism > Carbohydrate metabolism

[Pyruvate oxidation, pyruvate => acetyl-CoA (module M00307, complete in this genome)]
1) Pyruvate + Thiamin diphosphate => 2-(alpha-Hydroxyethyl)thiamine diphosphate. Pyruvate + Thiamin diphosphate <=> 2-(alpha-Hydroxyethyl)thiamine diphosphate + CO2 (R00014, EC 1.2.4.1). Catalysed by pyruvate dehydrogenase E1 component subunit alpha: pdhA (SSUSC84_1662); pyruvate dehydrogenase E1 component subunit beta: pdhB (SSUSC84_1661).
2) 2-(alpha-Hydroxyethyl)thiamine diphosphate + Enzyme N6-(lipoyl)lysine <=> [Dihydrolipoyllysine-residue acetyltransferase] S-acetyldihydrolipoyllysine + Thiamin diphosphate (R03270, EC 1.2.4.1). Catalysed by pyruvate dehydrogenase E1 component subunit alpha: pdhA; pyruvate dehydrogenase E1 component subunit beta: pdhB.
3) [Dihydrolipoyllysine-residue acetyltransferase] S-acetyldihydrolipoyllysine <=> Acetyl-CoA + Enzyme N6-(dihydrolipoyl)lysine. Acetyl-CoA + Enzyme N6-(dihydrolipoyl)lysine <=> CoA + [Dihydrolipoyllysine-residue acetyltransferase] S-acetyldihydrolipoyllysine (R02569, EC 2.3.1.12). Catalysed by pyruvate dehydrogenase E2 component (dihydrolipoyllysine-residue acetyltransferase): pdhC (SSUSC84_1660).
* Alternative to steps 1-3: Pyruvate => Acetyl-CoA. Pyruvate + CoA + NAD+ <=> Acetyl-CoA + CO2 + NADH + H+ (R00209, EC 1.2.1.104). Catalysed by pyruvate dehydrogenase E1 component subunit alpha: pdhA; pyruvate dehydrogenase E1 component subunit beta: pdhB; dihydrolipoyl dehydrogenase: acoL (SSUSC84_1659); pyruvate dehydrogenase E2 component (dihydrolipoyllysine-residue acetyltransferase): pdhC.
4) Enzyme N6-(dihydrolipoyl)lysine <=> Enzyme N6-(lipoyl)lysine. Enzyme N6-(dihydrolipoyl)lysine + NAD+ <=> Enzyme N6-(lipoyl)lysine + NADH + H+ (R07618, EC 1.8.1.4). Catalysed by dihydrolipoyl dehydrogenase: acoL.

[Phosphate acetyltransferase-acetate kinase pathway, acetyl-CoA => acetate (module M00579, complete in this genome)]
1) Acetyl-CoA <=> Acetyl phosphate. Acetyl-CoA + Orthophosphate <=> CoA + Acetyl phosphate (R00230, EC 2.3.1.8). Catalysed by phosphate acetyltransferase: pta (SSUSC84_0956).
2) Acetyl phosphate <=> Acetate. ATP + Acetate <=> ADP + Acetyl phosphate (R00315, EC 2.7.2.1). Catalysed by acetate kinase: ackA (SSUSC84_0129).

[Further reactions]
* Phosphoenolpyruvate => Oxaloacetate. Orthophosphate + Oxaloacetate <=> H2O + Phosphoenolpyruvate + CO2 (R00345, EC 4.1.1.31). Catalysed by phosphoenolpyruvate carboxylase: ppc (SSUSC84_0463).
* Phosphoenolpyruvate => Pyruvate. ATP + Pyruvate <=> ADP + Phosphoenolpyruvate (R00200, EC 2.7.1.40). Catalysed by pyruvate kinase: pyk (SSUSC84_0479).
* Acetyl phosphate => Acetate. Acetyl phosphate + H2O <=> Acetate + Orthophosphate (R00317, EC 3.6.1.7). Catalysed by acylphosphatase: SSUSC84_1550.
* Acetyl-CoA + Formate <=> Pyruvate. Acetyl-CoA + Formate <=> CoA + Pyruvate (R00212, EC 2.3.1.54). Catalysed by formate C-acetyltransferase: pfl (SSUSC84_0182).
* Acetyl-CoA => Acetoacetyl-CoA. 2 Acetyl-CoA <=> CoA + Acetoacetyl-CoA (R00238, EC 2.3.1.9). Catalysed by acetyl-CoA C-acetyltransferase: atoB (SSUSC84_1481).
* Acetyl-CoA => Malonyl-CoA. ATP + Acetyl-CoA + HCO3- <=> ADP + Orthophosphate + Malonyl-CoA (R00742, EC 6.4.1.2). Catalysed by acetyl-CoA carboxylase, biotin carboxylase subunit: accC (SSUSC84_1624); acetyl-CoA carboxylase carboxyl transferase subunit alpha: accA (SSUSC84_1622); acetyl-CoA carboxylase carboxyl transferase subunit beta: accD (SSUSC84_1623); acetyl-CoA carboxylase biotin carboxyl carrier protein: fabE (SSUSC84_1626).
* Acetyl-CoA => alpha-Isopropylmalate. alpha-Isopropylmalate + CoA <=> Acetyl-CoA + 3-Methyl-2-oxobutanoic acid + H2O (R01213, EC 2.3.3.13). Catalysed by 2-isopropylmalate synthase: leuA (SSUSC84_1763).
* Phosphoenolpyruvate => Pyruvate. Nucleoside triphosphate + Pyruvate <=> NDP + Phosphoenolpyruvate (R02320, EC 2.7.1.40). Catalysed by pyruvate kinase: pyk.
* (S)-Lactate <=> Pyruvate. (S)-Lactate + NAD+ <=> Pyruvate + NADH + H+ (R00703, EC 1.1.1.27). Catalysed by L-lactate dehydrogenase: ldh (SSUSC84_0970).
* Acetaldehyde <=> Acetyl-CoA. Acetaldehyde + CoA + NAD+ <=> Acetyl-CoA + NADH + H+ (R00228, EC 1.2.1.10). Catalysed by acetaldehyde dehydrogenase / alcohol dehydrogenase: adhE (SSUSC84_0250).
* Ethanol <=> Acetaldehyde. Ethanol + NAD+ <=> Acetaldehyde + NADH + H+ (R00754, EC 1.1.1.1). Catalysed by alcohol dehydrogenase: SSUSC84_1250; acetaldehyde dehydrogenase / alcohol dehydrogenase: adhE; alcohol dehydrogenase, propanol-preferring: adhP (SSUSC84_0249).
* (R)-S-Lactoylglutathione => (R)-Lactate. (R)-S-Lactoylglutathione + H2O <=> Glutathione + (R)-Lactate (R01736, EC 3.1.2.6). Catalysed by hydroxyacylglutathione hydrolase: SSUSC84_0491.
* (R)-S-Lactoylglutathione <=> Methylglyoxal. (R)-S-Lactoylglutathione <=> Glutathione + Methylglyoxal (R02530, EC 4.4.1.5). Catalysed by lactoylglutathione lyase: gloA (SSUSC84_1478), SSUSC84_1208.

[Modules complete in this genome]
* Phosphate acetyltransferase-acetate kinase pathway, acetyl-CoA => acetate (M00579)
* Pyruvate oxidation, pyruvate => acetyl-CoA (M00307)
